De Novo Triacylglycerol Biosynthesis TG(19:0/i-24:0/i-19:0) (SMP0033596, PW034498)

Organism: Homo sapiens
Category: Metabolic

Description
A triglyceride (TG, triacylglycerol, TAG, or triacylglyceride) is an ester derived from glycerol and three fatty acids. Triglycerides are the main constituents of body fat in humans and other animals, as well as vegetable fat. They are also present in the blood to enable the bidirectional transference of adipose fat and blood glucose from the liver, and are a major component of human skin oils. (Wikipedia) De novo biosynthesis of triglycerides is also known as the phosphatidic acid pathway, and it is mainly associated with the liver and adipose tissue. All membrane-localized enzymes are coloured dark green in the image. First, dihydroxyacetone phosphate (or glycerone phosphate) from glycolysis is used by the cytosolic enzyme glycerol-3-phosphate dehydrogenase [NAD(+)] to synthesize sn-glycerol 3-phosphate. Second, the mitochondrial outer membrane enzyme glycerol-3-phosphate acyltransferase esterifies an acyl-group to the sn-1 position of sn-glycerol 3-phosphate to form 1-acyl-sn-glycerol 3-phosphate (lysophosphatidic acid or LPA). The next three steps are localized to the endoplasmic reticulum membrane. The enzyme 1-acyl-sn-glycerol-3-phosphate acyltransferase converts LPA into phosphatidic acid (1,2-diacyl-sn-glycerol 3-phosphate) by esterifying an acyl-group to the sn-2 position of the glycerol backbone. Next, magnesium-dependent phosphatidate phosphatase catalyzes the conversion of phosphatidic acid into diacylglycerol. Last, the enzyme diacylglycerol O-acyltransferase synthesizes triacylglycerol from diacylglycerol and a fatty acyl-CoA.

Reactions
1. NADH + Dihydroxyacetone phosphate + Hydrogen Ion => NAD + Glycerol 3-phosphate; catalyst: Glycerol-3-phosphate dehydrogenase [NAD(+)], cytoplasmic (GPD1)
2. Nonadecanoyl-CoA + Glycerol 3-phosphate => Coenzyme A + LPA(19:0/0:0); catalyst: Glycerol-3-phosphate acyltransferase 1, mitochondrial (GPAM)
3. Isotetracosanoyl-CoA + LPA(19:0/0:0) => Coenzyme A + PA(19:0/i-24:0); catalyst: 1-acyl-sn-glycerol-3-phosphate acyltransferase alpha (AGPAT1)
4. Water + PA(19:0/i-24:0) => DG(19:0/i-24:0/0:0) + Phosphate; catalyst: Phosphatidate phosphatase LPIN1 (LPIN1)
5. DG(19:0/i-24:0/0:0) + Isononadecanoyl-CoA => Coenzyme A + TG(19:0/i-24:0/i-19:0); catalyst: Diacylglycerol O-acyltransferase 1 (DGAT1)

Linked pathways
Glycolysis via Dihydroxyacetone phosphate

Proteins
Glycerol-3-phosphate acyltransferase 1, mitochondrial (GPAM, Q9HCL2); Glycerol-3-phosphate dehydrogenase [NAD(+)], cytoplasmic (GPD1, P21695); 1-acyl-sn-glycerol-3-phosphate acyltransferase alpha (AGPAT1, Q99943); Diacylglycerol O-acyltransferase 1 (DGAT1, O75907); Phosphatidate phosphatase LPIN1 (LPIN1, Q14693)

Metabolites
Coenzyme A; DG(19:0/i-24:0/0:0); Dihydroxyacetone phosphate; Glycerol 3-phosphate; Hydrogen Ion; Isononadecanoyl-CoA; Isotetracosanoyl-CoA; LPA(19:0/0:0); NAD; NADH; Nonadecanoyl-CoA; PA(19:0/i-24:0); Phosphate; TG(19:0/i-24:0/i-19:0); Water

References
PMID 18238778, PMID 21873652, PMID 16214399, PMID 8944226, PMID 24549054, PMID 7772607, PMID 14702039, PMID 17974005